A KEGG organism pathway
Organism: Granulicatella elegans (Prokaryotes > Bacteria > Bacilli > Granulicatella)
Derived from the reference map by orthology, which does not show that the pathway is active here.

## Reactions
* Hydrogen sulfide => L-Cysteine. O-Acetyl-L-serine + Hydrogen sulfide <=> L-Cysteine + Acetate (R00897, EC 2.5.1.47). Catalysed by cysteine synthase: cysK (LK443_04715).

The pathway described above: Sulfur cycle - Granulicatella elegans
KEGG pathway geg01320
Class: Pathway map

## Modules complete in this genome
* Cysteine biosynthesis, serine => cysteine (M00021)
